Benzoate degradation in Rhodothermus marinus SG0.5JP17-172
Subsystem of Path2Models BMID000000140808, a genome-scale metabolic model of Rhodothermus marinus SG0.5JP17-172. It holds 10 reactions and 15 genes.
The model assigns no subsystems; reactions are grouped by the KEGG pathway of their KEGG reaction, so a group may be only a fragment of its pathway. Arrows are two-way because the pipeline did not curate directions.

reaction | equation | compartment | EC | gene rule | PMID
MNXR341_i: Acetyl-CoA:acetyl-CoA C-acetyltransferase | CoA + acetoacetyl-CoA(4-) ⇌ 2 acetyl-CoA(4-) | intracellular | 2.3.1.16, 2.3.1.9 | Rhom172_1528 or Rhom172_1594 | -
MNXR353_i: acetaldehyde:NAD+ oxidoreductase (CoA-acetylating) | H(+) + NADH(2-) + acetyl-CoA(4-) ⇌ CoA + acetaldehyde + NAD(+) | intracellular | 1.2.1.10 | MetaCyc_GJAN_507_MONOMER or MetaCyc_GJAN_1380_MONOMER or MetaCyc_GJAN_2103_MONOMER | -
MNXR55632_i: 2-Hydroxymuconate semialdehyde:NAD+ 6-oxidoreductase | 2-Hydroxymuconate semialdehyde + H2O + NAD(+) ⇌ H(+) + NADH(2-) + (3E)-2-oxohex-3-enedioate | intracellular | 1.2.1.-, 1.2.1.32, 1.2.1.85 | MetaCyc_GJAN_1380_MONOMER | -
MNXR59375_i: 4-Oxalocrotonate carboxy-lyase | H(+) + (3E)-2-oxohex-3-enedioate ⇌ CO(2) + 2-Hydroxy-2,4-pentadienoate | intracellular | 4.1.1.77 | - | -
MNXR8533_i: Glutaconyl-1-CoA carboxy-lyase | H(+) + trans-glutaconyl-CoA ⇌ CO(2) + crotonoyl-CoA(4-) | intracellular | 1.3.8.6, 4.1.1.70 | MetaCyc_GJAN_1531_MONOMER | -
MNXR1863_i: (S)-3-Hydroxybutanoyl-CoA hydro-lyase | H2O + crotonoyl-CoA(4-) ⇌ (S)-3-hydroxybutanoyl-CoA(4-) | intracellular | 4.2.1.-, 4.2.1.116, 4.2.1.17, 4.2.1.55 | Rhom172_1527 or Rhom172_0092 or MetaCyc_GJAN_687_MONOMER or MetaCyc_GJAN_1343_MONOMER | -
MNXR5688_i: (S)-3-Hydroxybutanoyl-CoA:NADP+ oxidoreductase | H(+) + acetoacetyl-CoA(4-) + NADPH ⇌ (S)-3-hydroxybutanoyl-CoA(4-) + NADP(+) | intracellular | 1.1.1.157, 1.1.1.35 | Rhom172_1240 or Rhom172_2129 or Rhom172_1077 or Rhom172_1527 | -
MNXR232_i: 4-Hydroxybenzoyl-CoA hydrolase | H2O + 4-hydroxybenzoyl-CoA(4-) ⇌ H(+) + CoA + 4-hydroxybenzoate | intracellular | 3.1.2.23 | MetaCyc_GJAN_211_MONOMER | -
MNXR8588_i: 4-Hydroxybenzoate:CoA ligase (AMP-forming) | diphosphate(3-) + AMP + 4-hydroxybenzoyl-CoA(4-) ⇌ CoA + 4-hydroxybenzoate + ATP | intracellular | 6.2.1.27 | MetaCyc_GJAN_689_MONOMER | -
MNXR56609_i: benzoyl-CoA:acceptor oxidoreductase | 2 H(+) + reduced ferredoxin + 4-hydroxybenzoyl-CoA(4-) ⇌ oxidized ferredoxin + H2O + benzoyl-CoA | intracellular | 1.3.7.9 | - | -

Genes: Rhom172_1527, Rhom172_0092, MetaCyc_GJAN_687_MONOMER, MetaCyc_GJAN_1343_MONOMER, Rhom172_1528, Rhom172_1594, Rhom172_1240, Rhom172_2129, Rhom172_1077, MetaCyc_GJAN_507_MONOMER, MetaCyc_GJAN_1380_MONOMER, MetaCyc_GJAN_2103_MONOMER, MetaCyc_GJAN_1531_MONOMER, MetaCyc_GJAN_211_MONOMER, MetaCyc_GJAN_689_MONOMER